Lactobacillus salivarius strain JCM 1044 (Tjmoutinho/Lactobacillus): One carbon pool by folate
Organism: Ligilactobacillus salivarius
10 reactions and 6 genes.
The model file names no subsystems; reactions are grouped by the subsystem or pathway that their identifiers have in BiGG, VMH, KEGG or MetaCyc, so a group may be only a fragment of its pathway.

reaction | equation | compartment | EC | gene rule | PMID
5,10-methylenetetrahydrofolate:NADP+ oxidoreductase | NADP + 5-10-Methylenetetrahydrofolate <=> NADPH + 5-10-Methenyltetrahydrofolate | cytosol | 1.5.1.5 | 1624__SBML_DOT5SBML_DOT__peg_._1645 and 1624__SBML_DOT5SBML_DOT__peg_._1645 | -
5,10-Methenyltetrahydrofolate 5-hydrolase(decyclizing) | H2O + 5-10-Methenyltetrahydrofolate <=> H+ + 10-Formyltetrahydrofolate | cytosol | 3.5.4.9 | 1624__SBML_DOT5SBML_DOT__peg_._190 or (1624__SBML_DOT5SBML_DOT__peg_._1645 and 1624__SBML_DOT5SBML_DOT__peg_._1645) | -
Formate:tetrahydrofolate ligase (ADP-forming) | ATP + Formate + Tetrahydrofolate <=> ADP + Phosphate + 10-Formyltetrahydrofolate | cytosol | 6.3.4.3 | 1624__SBML_DOT5SBML_DOT__peg_._190 | -
rxn03005 | 2 H+ + Tetrahydrofolate + N-Formyl-GAR <=> H2O + 5-10-Methenyltetrahydrofolate + GAR | cytosol | 2.1.2.2 | 1624__SBML_DOT5SBML_DOT__peg_._80 | -
S-Aminomethyldihydrolipoylprotein:(6S)-tetrahydrofolate aminomethyltransferase (ammonia-forming) | H2O + 5-10-Methenyltetrahydrofolate <=> H+ + 5-Formyltetrahydrofolate | cytosol | 2.1.2.10 | 1624__SBML_DOT5SBML_DOT__peg_._80 | -
5-Formyltetrahydrofolate:L-glutamate N-formiminotransferase | L-Glutamate + 5-Formyltetrahydrofolate <=> H+ + Tetrahydrofolate + N-Formyl-L-glutamate | cytosol | 2.1.2.5 | 1624__SBML_DOT5SBML_DOT__peg_._1724 | -
5,6,7,8-Tetrahydrofolate:NADP+ oxidoreductase | NADP + Tetrahydrofolate <=> NADPH + H+ + Dihydrofolate | cytosol | 1.5.1.3 | 1624__SBML_DOT5SBML_DOT__peg_._121 | -
Dihydrofolate:NADP+ oxidoreductase | NADP + Dihydrofolate <=> NADPH + H+ + Folate | cytosol | 1.5.1.3 | 1624__SBML_DOT5SBML_DOT__peg_._121 | -
5-Formyltetrahydrofolate cyclo-ligase (ADP-forming) | ATP + 5-Formyltetrahydrofolate => ADP + Phosphate + 5-10-Methenyltetrahydrofolate | cytosol | 6.3.3.2 | 1624__SBML_DOT5SBML_DOT__peg_._1660 | -
5-methyltetrahydrofolate:NADP+ oxidoreductase | NADPH + H+ + 5-10-Methylenetetrahydrofolate => NADP + 5-Methyltetrahydrofolate | cytosol | 1.5.1.20 | - | -